Tyrosine metabolism in Achromobacter xylosoxidans
Subsystem of Achromobacter xylosoxidans HH1101_G1394 (cristalzucsd/Achromobacter_xylosoxidans), a genome-scale metabolic model of Achromobacter xylosoxidans. It holds 4 reactions and 4 genes.
The model file names no subsystems; reactions are grouped by the subsystem or pathway that their identifiers have in BiGG, VMH, KEGG or MetaCyc, so a group may be only a fragment of its pathway.

- 3-(4-Hydroxyphenyl)pyruvate + O2 -> CO2 + Homogentisate in the cytoplasm. 4 Hydroxyphenylpyruvateoxygen oxidoreductase (EC 1.13.11.27), encoded by fig|222.470.peg.1232.
- O2 + Homogentisate -> H+ + 4 Maleylacetoacetate in the cytoplasm. Homogentisateoxygen 1 2 oxidoreductase decyclizing (EC 1.13.11.5), encoded by fig|222.470.peg.2815 or fig|222.470.peg.2815.
- 4 Maleylacetoacetate -> 4 Fumarylacetoacetate in the cytoplasm. Maleylacetoacetate isomerase (EC 5.2.1.2), encoded by fig|222.470.peg.3631.
- H2O + 4 Fumarylacetoacetate -> H+ + Acetoacetate + Fumarate in the cytoplasm. Fumarylacetoacetase (EC 3.7.1.2), encoded by fig|222.470.peg.2814.

Genes: fig|222.470.peg.1232, fig|222.470.peg.2815, fig|222.470.peg.3631, fig|222.470.peg.2814